One subsystem of ModelinRefCondition_q8h2 (SystemsBioinformatics/cbmpy), a genome-scale metabolic model of an organism or community that the file does not name: 10 reactions.
The model file names no subsystems; reactions are grouped by the subsystem or pathway that their identifiers have in BiGG, VMH, KEGG or MetaCyc, so a group may be only a fragment of its pathway.

1. UDP-6-sulfo-6-deoxyglucose sulfohydrolase, EC 3.13.1.1
   H+ + UDPglucose + Sulfite => H2O + UDP-6-sulfoquinovose  (cytosol)

2. sulfoquinovosyltransferase  (n-C18_2)
   H2O + 1,2-Diacyl-sn-glycerol (dioctadec-9-12-dienoyl, n-C18_2) + UDP-6-sulfoquinovose => H+ + UDP + Sulfoquinovosyldiacylglycerol (n-C18_2)  (cytosol)

3. sulfoquinovosyltransferase  (n-C18_0)
   H2O + 1,2-Diacyl-sn-glycerol (dioctadecanoyl, n-C18_0) + UDP-6-sulfoquinovose => H+ + UDP + Sulfoquinovosyldiacylglycerol (n-C18_0)  (cytosol)

4. sulfoquinovosyltransferase  (n-C18_1)
   H2O + 1,2-Diacyl-sn-glycerol (dioctadec-9-enoyl, n-C18_1) + UDP-6-sulfoquinovose => H+ + UDP + Sulfoquinovosyldiacylglycerol (n-C18_1)  (cytosol)

5. sulfoquinovosyltransferase  (n-C18_4)
   H2O + 1,2-Diacyl-sn-glycerol (dioctadec-6-9-12-15-tetraenoyl, n-C18_4) + UDP-6-sulfoquinovose => H+ + UDP + Sulfoquinovosyldiacylglycerol (n-C18_4)  (cytosol)

6. sulfoquinovosyltransferase  (n-C18_3)
   H2O + 1,2-Diacyl-sn-glycerol (dioctadec-9-12-15-trienoyl, n-C18_3) + UDP-6-sulfoquinovose => H+ + UDP + Sulfoquinovosyldiacylglycerol (n-C18_3)  (cytosol)

7. sulfoquinovosyltransferase  (n-C16_1)
   H2O + 1,2-Diacyl-sn-glycerol (dihexadec-9-enoyl, n-C16_1) + UDP-6-sulfoquinovose => H+ + UDP + Sulfoquinovosyldiacylglycerol (n-C16_1)  (cytosol)

8. sulfoquinovosyltransferase  (n-C16_0)
   H2O + 1,2-Diacyl-sn-glycerol (dihexadecanoyl, n-C16_0) + UDP-6-sulfoquinovose => H+ + UDP + Sulfoquinovosyldiacylglycerol (n-C16_0)  (cytosol)

9. sulfoquinovosyltransferase  (n-C18_1)
   H2O + 1,2-Diacyl-sn-glycerol (dioctadec-11-enoyl, n-C18_1) + UDP-6-sulfoquinovose => H+ + UDP + Sulfoquinovosyldiacylglycerol (n-C18_1)  (cytosol)

10. sulfoquinovosyltransferase  (n-C18_3)
   H2O + 1,2-Diacyl-sn-glycerol (dioctadec-6-9-12-trienoyl, n-C18_3) + UDP-6-sulfoquinovose => H+ + UDP + Sulfoquinovosyldiacylglycerol (n-C18_3)  (cytosol)

Subsystem: Sulfolipid Biosynthesis